Phenylalanine, tyrosine and tryptophan biosynthesis in an organism or community that the file does not name
Subsystem of AAA027L06_SEED_model (joshamilton/Hamilton_acI_2017), a genome-scale metabolic model of an organism or community that the file does not name. It holds 16 reactions and 15 genes.
The model file names no subsystems; reactions are grouped by the subsystem or pathway that their identifiers have in BiGG, VMH, KEGG or MetaCyc, so a group may be only a fragment of its pathway.

1. Phosphoenolpyruvate:D-erythrose-4-phosphate (rxn01332_c0), EC 2.5.1.54
   D-Erythrose4-phosphate + H2O + Phosphoenolpyruvate -> DAHP + H+ + Phosphate  (cytosol_0)
   Genes: unknown genes and AAA027L06_CDS_1822

2. 2-Dehydro-3-deoxy-D-arabino-heptonate 7-phosphate phosphate-lyase (rxn02212_c0), EC 4.6.1.3
   DAHP -> H+ + 5-Dehydroquinate + Phosphate  (cytosol_0)
   Genes: AAA027L06_CDS_2434

3. 3-Dehydroquinate hydro-lyase (rxn02213_c0), EC 4.2.1.10
   5-Dehydroquinate -> H2O + 3-Dehydroshikimate  (cytosol_0)
   Genes: AAA027L06_CDS_2435

4. Shikimate:NADP+ 5-oxidoreductase (rxn01740_c0), EC 1.1.1.25
   NADP + Shikimate <-> H+ + 3-Dehydroshikimate + NADPH  (cytosol_0)
   Genes: AAA027L06_CDS_2431

5. L-arogenate:NAD+ oxidoreductase (rxn00525_c0), EC 1.3.1.79
   Pretyrosine + NAD -> CO2 + NADH + L-Tyrosine  (cytosol_0)
   Genes: AAA027L06_CDS_1479

6. 1-(2-Carboxyphenylamino)-1-deoxy-D-ribulose-5-phosphate (rxn02507_c0), EC 4.1.1.48
   H+ + 1-(2-carboxyphenylamino)-1-deoxyribulose 5-phosphate -> Indoleglycerol phosphate + H2O + CO2  (cytosol_0)
   Genes: AAA027L06_CDS_1937

7. (1S,2R)-1-C-(indol-3-yl)glycerol 3-phosphate (rxn01682_c0), EC 4.2.1.20
   Indoleglycerol phosphate <-> Glyceraldehyde3-phosphate + indol  (cytosol_0)
   Genes: AAA027L06_CDS_1935 and AAA027L06_CDS_1936

8. L-Serine hydro-lyase (adding indoleglycerol-phosphate) (rxn00474_c0), EC 4.2.1.20
   indol + L-Serine -> L-Tryptophan + H2O  (cytosol_0)
   Genes: AAA027L06_CDS_1935 and AAA027L06_CDS_1936

9. L-arogenate:NAD+ oxidoreductase (rxn00526_c0), EC 1.3.1.79
   NADP + Pretyrosine -> CO2 + L-Tyrosine + NADPH  (cytosol_0)
   Genes: AAA027L06_CDS_1479

10. Phosphoenolpyruvate:3-phosphoshikimate (rxn02476_c0), EC 2.5.1.19
   3-phosphoshikimate + Phosphoenolpyruvate <-> 5-O--1-Carboxyvinyl-3-phosphoshikimate + H+ + Phosphate  (cytosol_0)
   Genes: AAA027L06_CDS_2298

11. 5-O-(1-Carboxyvinyl)-3-phosphoshikimate phosphate-lyase (rxn01255_c0), EC 4.2.3.5
   5-O--1-Carboxyvinyl-3-phosphoshikimate -> H+ + Phosphate + Chorismate  (cytosol_0)
   Genes: AAA027L06_CDS_2432

12. Chorismate pyruvate-lyase (amino-accepting) (rxn00726_c0), EC 4.1.3.27
   NH3 + Chorismate -> H+ + Pyruvate + H2O + Anthranilate  (cytosol_0)
   Genes: AAA027L06_CDS_1656 and AAA027L06_CDS_1939

13. N-(5-Phospho-D-ribosyl)anthranilate:pyrophosphate (rxn00791_c0), EC 2.4.2.18
   Anthranilate + PRPP -> N-5-phosphoribosyl-anthranilate + PPi  (cytosol_0)
   Genes: AAA027L06_CDS_2378

14. Chorismate pyruvate-lyase (amino-accepting) (rxn00727_c0), EC 4.1.3.27
   L-Glutamine + Chorismate -> H+ + Pyruvate + L-Glutamate + Anthranilate  (cytosol_0)
   Genes: AAA027L06_CDS_1656 and AAA027L06_CDS_1939

15. Chorismate pyruvatemutase (rxn01256_c0), EC 5.4.99.5
   Chorismate -> Prephenate  (cytosol_0)
   Genes: AAA027L06_CDS_1481

16. Prephenate hydro-lyase (decarboxylating) (rxn01000_c0), EC 4.2.1.91
   Prephenate + H+ -> H2O + CO2 + Phenylpyruvate  (cytosol_0)
   Genes: AAA027L06_CDS_1652